One subsystem of Pseudomonas_aeruginosa_H27930_SEED_model (liaochen1988/Source_code_for_Pseudomonas_Metabolomics_Paper), a genome-scale metabolic model of Pseudomonas aeruginosa: 3 reactions and 4 genes.
The model file names no subsystems; reactions are grouped by the subsystem or pathway that their identifiers have in BiGG, VMH, KEGG or MetaCyc, so a group may be only a fragment of its pathway.

1. CTP:ethanolamine-phosphate cytidylyltransferase, EC 2.7.7.14
   CTP + Ciliatine <=> PPi + H+ + CMPciliatine  (cytosol_0)
   Genes: fig|287.6617.peg.5471 or fig|287.6617.peg.1025

2. (2-Aminoethyl)phosphonate:pyruvate aminotransferase, EC 2.6.1.37
   Pyruvate + Ciliatine <=> L-Alanine + Phosphonoacetaldehyde  (cytosol_0)
   Genes: fig|287.6617.peg.3840

3. 2-Phosphonoacetaldehyde phosphonohydrolase, EC 3.11.1.1
   H2O + Phosphonoacetaldehyde => Phosphate + H+ + Acetaldehyde  (cytosol_0)
   Genes: fig|287.6617.peg.3839

Genes: fig|287.6617.peg.5471, fig|287.6617.peg.1025, fig|287.6617.peg.3839, fig|287.6617.peg.3840

Subsystem: Phosphonate and phosphinate metabolism